A KEGG organism pathway
Organism: Escherichia coli DH1 (Prokaryotes > Bacteria > Enterobacteria > Escherichia)
Derived from the reference map by orthology, which does not show that the pathway is active here.

## Reactions
* L-Tryptophan => Indole. L-Tryptophan + H2O <=> Indole + Pyruvate + Ammonia (R00673, EC 4.1.99.1). Catalysed by tryptophanase: tnaA (ECDH1ME8569_3596).
* 3-Hydroxyanthranilate => Cinnavalininate. 2 3-Hydroxyanthranilate + 4 Oxygen <=> Cinnavalininate + 2 Superoxide + 2 Hydrogen peroxide + 2 H+ (R02670, EC 1.11.1.21, 1.11.1.6). Catalysed by catalase: katE (ECDH1ME8569_1676); catalase-peroxidase: katG (ECDH1ME8569_3811).
* 2-Oxoadipate => Glutaryl-CoA. 2-Oxoadipate + CoA + NAD+ <=> Glutaryl-CoA + CO2 + NADH + H+ (R01933, EC 1.2.1.-). Catalysed by dihydrolipoyl dehydrogenase: lpd (ECDH1ME8569_0110); 2-oxoglutarate dehydrogenase E2 component (dihydrolipoamide succinyltransferase): sucB (ECDH1ME8569_0685).
* Crotonoyl-CoA => (S)-3-Hydroxybutanoyl-CoA. (S)-3-Hydroxybutanoyl-CoA <=> Crotonoyl-CoA + H2O (R03026, EC 4.2.1.17). Catalysed by enoyl-CoA hydratase: paaF (ECDH1ME8569_1337); 3-hydroxyacyl-CoA dehydrogenase / enoyl-CoA hydratase / 3-hydroxybutyryl-CoA epimerase: fadJ (ECDH1ME8569_2279); 3-hydroxyacyl-CoA dehydrogenase / enoyl-CoA hydratase / 3-hydroxybutyryl-CoA epimerase / enoyl-CoA isomerase: fadB (ECDH1ME8569_3723).
* (S)-3-Hydroxybutanoyl-CoA => Acetoacetyl-CoA. (S)-3-Hydroxybutanoyl-CoA + NAD+ <=> Acetoacetyl-CoA + NADH + H+ (R01975, EC 1.1.1.35). Catalysed by 3-hydroxyacyl-CoA dehydrogenase / enoyl-CoA hydratase / 3-hydroxybutyryl-CoA epimerase: fadJ; 3-hydroxyacyl-CoA dehydrogenase / enoyl-CoA hydratase / 3-hydroxybutyryl-CoA epimerase / enoyl-CoA isomerase: fadB.
* Acetoacetyl-CoA => Acetyl-CoA. 2 Acetyl-CoA <=> CoA + Acetoacetyl-CoA (R00238, EC 2.3.1.9). Catalysed by acetyl-CoA C-acetyltransferase: atoB (ECDH1ME8569_2159), yqeF (ECDH1ME8569_2751).

This pathway is Tryptophan metabolism - Escherichia coli DH1.
KEGG pathway edj00380
Class: Metabolism > Amino acid metabolism
